A KEGG organism pathway
Organism: Prochlorococcus marinus NATL2A (Prokaryotes > Bacteria > Cyanobacteriota > Prochlorococcus)
The steps and any description are KEGG's general ones. This genome's genes are matched to them by orthology.

Reaction sequence 1:
1) L-Glutamate => L-Glutamyl-tRNA(Glu). tRNA(Glu) + L-Glutamate + ATP <=> L-Glutamyl-tRNA(Glu) + Diphosphate + AMP (R05578, EC 6.1.1.17). Catalysed by glutamyl-tRNA synthetase: PMN2A_1806.
2) L-Glutamyl-tRNA(Glu) => (S)-4-Amino-5-oxopentanoate. L-Glutamyl-tRNA(Glu) + NADPH + H+ <=> (S)-4-Amino-5-oxopentanoate + tRNA(Glu) + NADP+ (R04109, EC 1.2.1.70). Catalysed by glutamyl-tRNA reductase: PMN2A_0174.
3) (S)-4-Amino-5-oxopentanoate => 5-Aminolevulinate. 5-Aminolevulinate <=> (S)-4-Amino-5-oxopentanoate (R02272, EC 5.4.3.8). Catalysed by glutamate-1-semialdehyde 2,1-aminomutase: PMN2A_1816.
4) 5-Aminolevulinate => Porphobilinogen. 2 5-Aminolevulinate <=> Porphobilinogen + 2 H2O (R00036, EC 4.2.1.24). Catalysed by porphobilinogen synthase: PMN2A_1583.
5) Porphobilinogen => Hydroxymethylbilane. 4 Porphobilinogen + H2O <=> Hydroxymethylbilane + 4 Ammonia (R00084, EC 2.5.1.61). Catalysed by hydroxymethylbilane synthase: PMN2A_1828.
6) Hydroxymethylbilane => Uroporphyrinogen III. Hydroxymethylbilane <=> Uroporphyrinogen III + H2O (R03165, EC 4.2.1.75). Catalysed by uroporphyrinogen-III synthase: PMN2A_1482.
7) Uroporphyrinogen III => Coproporphyrinogen III. Uroporphyrinogen III <=> Coproporphyrinogen III + 4 CO2 (R03197, EC 4.1.1.37). Catalysed by uroporphyrinogen decarboxylase: PMN2A_0019.
8) Coproporphyrinogen III => Protoporphyrinogen IX. Coproporphyrinogen III + Oxygen <=> Protoporphyrinogen IX + 2 CO2 + 2 H2O (R03220, EC 1.3.3.3). Catalysed by coproporphyrinogen III oxidase: PMN2A_1154.
9) Protoporphyrinogen IX => Protoporphyrin. Protoporphyrinogen IX + 3 Acceptor <=> Protoporphyrin + 3 Reduced acceptor (R12605, EC 1.3.99.-). Catalysed by protoporphyrinogen IX oxidase: PMN2A_0329.
10) Protoporphyrin => Heme. Protoporphyrin + Fe2+ <=> Heme + 2 H+ (R00310, EC 4.98.1.1). Catalysed by protoporphyrin/coproporphyrin ferrochelatase: PMN2A_1857.

Reaction sequence 2 (genes listed for only part of it):
1) Uroporphyrinogen III => Precorrin 2. 2 S-Adenosyl-L-methionine + Uroporphyrinogen III <=> 2 S-Adenosyl-L-homocysteine + Precorrin 2 (R03194, EC 2.1.1.107). Catalysed by uroporphyrin-III C-methyltransferase: PMN2A_1296.
2) Precorrin 2 => Sirohydrochlorin. Reaction R03947. No gene is listed for this step.
3) Sirohydrochlorin => Cobalt-sirohydrochlorin. Sirohydrochlorin + Cobalt ion <=> Cobalt-sirohydrochlorin + 2 H+ (R05807, EC 4.99.1.3). Catalysed by sirohydrochlorin cobaltochelatase: PMN2A_0086.
4) Cobalt-sirohydrochlorin => Cobalt-factor III. Cobalt-sirohydrochlorin + S-Adenosyl-L-methionine <=> Cobalt-factor III + S-Adenosyl-L-homocysteine (R05808, EC 2.1.1.151). Catalysed by precorrin-2/cobalt-factor-2 C20-methyltransferase: PMN2A_1723.
5) Cobalt-factor III => Cobalt-precorrin 4. S-Adenosyl-L-methionine + Cobalt-factor III + Reduced acceptor <=> S-Adenosyl-L-homocysteine + Cobalt-precorrin 4 + Acceptor (R11580, EC 2.1.1.272). Catalysed by cobalt-precorrin 5A hydrolase / cobalt-factor III methyltransferase / precorrin-3B C17-methyltransferase: PMN2A_1081.
6) Cobalt-precorrin 4 => Cobalt-precorrin 5A. Cobalt-precorrin 4 + S-Adenosyl-L-methionine <=> Cobalt-precorrin 5A + S-Adenosyl-L-homocysteine (R05810, EC 2.1.1.271). Catalysed by precorrin-4/cobalt-precorrin-4 C11-methyltransferase: PMN2A_1791.
7) Cobalt-precorrin 5A => Cobalt-precorrin 5B. Cobalt-precorrin 5A + H2O <=> Cobalt-precorrin 5B + Acetaldehyde (R07772, EC 3.7.1.12). Catalysed by cobalt-precorrin 5A hydrolase / cobalt-factor III methyltransferase / precorrin-3B C17-methyltransferase: PMN2A_1081.
8) Cobalt-precorrin 5B => Cobalt-precorrin 6. Cobalt-precorrin 5B + S-Adenosyl-L-methionine <=> Cobalt-precorrin 6 + S-Adenosyl-L-homocysteine (R07773, EC 2.1.1.195). Catalysed by cobalt-precorrin-5B (C1)-methyltransferase: PMN2A_1362.
9) Cobalt-precorrin 6 => Cobalt-dihydro-precorrin 6. Cobalt-precorrin 6 + NADH + H+ <=> Cobalt-dihydro-precorrin 6 + NAD+ (R05812, EC 1.3.1.106). Catalysed by precorrin-6A/cobalt-precorrin-6A reductase: PMN2A_1836.
10) Cobalt-dihydro-precorrin 6 => Cobalt-precorrin 7. Cobalt-dihydro-precorrin 6 + S-Adenosyl-L-methionine <=> Cobalt-precorrin 7 + S-Adenosyl-L-homocysteine + CO2 (R07774, EC 2.1.1.196). Catalysed by precorrin-6B C5,15-methyltransferase / cobalt-precorrin-6B C5,C15-methyltransferase: PMN2A_0834.
11) Cobalt-precorrin 7 => Cobalt-precorrin 8. Cobalt-precorrin 7 + S-Adenosyl-L-methionine <=> Cobalt-precorrin 8 + S-Adenosyl-L-homocysteine (R07775, EC 2.1.1.289). Catalysed by precorrin-6B C5,15-methyltransferase / cobalt-precorrin-6B C5,C15-methyltransferase: PMN2A_0834.
12) Cobalt-precorrin 8 <=> Cobyrinate (R05814, EC 5.4.99.60). Catalysed by precorrin-8X/cobalt-precorrin-8 methylmutase: PMN2A_1244.
13) Cobyrinate => Cob(II)yrinate a,c diamide. Cobyrinate + 2 L-Glutamine + 2 ATP + 2 H2O <=> Cob(II)yrinate a,c diamide + 2 L-Glutamate + 2 ADP + 2 Orthophosphate (R05815, EC 6.3.5.11). Catalysed by cobyrinic acid a,c-diamide synthase: PMN2A_0678.

Reaction sequence 3 (genes listed for only part of it):
1) Uroporphyrinogen III => Precorrin 2. Reaction R03194 (PMN2A_1296), as in step 1 of reaction sequence 2.
2) Precorrin 2 => Precorrin 3A. S-Adenosyl-L-methionine + Precorrin 2 <=> S-Adenosyl-L-homocysteine + Precorrin 3A + H+ (R03948, EC 2.1.1.130). Catalysed by precorrin-2/cobalt-factor-2 C20-methyltransferase: PMN2A_1723.
3) Precorrin 3A => Precorrin 3B. Reaction R05217. No gene is listed for this step.
4) Precorrin 3B => Precorrin 4. S-Adenosyl-L-methionine + Precorrin 3B <=> S-Adenosyl-L-homocysteine + Precorrin 4 (R05180, EC 2.1.1.131). Catalysed by cobalt-precorrin 5A hydrolase / cobalt-factor III methyltransferase / precorrin-3B C17-methyltransferase: PMN2A_1081.
5) Precorrin 4 => Precorrin 5. S-Adenosyl-L-methionine + Precorrin 4 <=> S-Adenosyl-L-homocysteine + Precorrin 5 (R05181, EC 2.1.1.133). Catalysed by precorrin-4/cobalt-precorrin-4 C11-methyltransferase: PMN2A_1791.
6) Precorrin 5 => Precorrin 6X. Reaction R05219. No gene is listed for this step.
7) Precorrin 6X => Precorrin 6Y. Precorrin 6Y + NADP+ <=> Precorrin 6X + NADPH + H+ (R05150, EC 1.3.1.54). Catalysed by precorrin-6A/cobalt-precorrin-6A reductase: PMN2A_1836.
8) Precorrin 6Y => Precorrin 8X. 2 S-Adenosyl-L-methionine + Precorrin 6Y <=> 2 S-Adenosyl-L-homocysteine + Precorrin 8X + CO2 (R05149, EC 2.1.1.132). Catalysed by precorrin-6B C5,15-methyltransferase / cobalt-precorrin-6B C5,C15-methyltransferase: PMN2A_0834.
9) Precorrin 8X <=> Hydrogenobyrinate (R05177, EC 5.4.99.61). Catalysed by precorrin-8X/cobalt-precorrin-8 methylmutase: PMN2A_1244.
10) Hydrogenobyrinate => Hydrogenobyrinate a,c diamide. Hydrogenobyrinate + 2 L-Glutamine + 2 ATP + 2 H2O <=> Hydrogenobyrinate a,c diamide + 2 Orthophosphate + 2 L-Glutamate + 2 ADP (R05224, EC 6.3.5.9). Catalysed by cobyrinic acid a,c-diamide synthase: PMN2A_0678.
11) Hydrogenobyrinate a,c diamide => Cob(II)yrinate a,c diamide. Hydrogenobyrinate a,c diamide + Cobalt ion + ATP + H2O <=> Cob(II)yrinate a,c diamide + Orthophosphate + ADP + H+ (R05227, EC 6.6.1.2). Catalysed by cobaltochelatase CobN: PMN2A_0331.

Reaction sequence 4 (genes listed for only part of it):
1) Cob(II)yrinate a,c diamide => Adenosyl cobyrinate a,c diamide. 2 ATP + 2 Cob(II)yrinate a,c diamide + [Reduced NADPH---hemoprotein reductase] <=> 2 Triphosphate + 2 Adenosyl cobyrinate a,c diamide + [Oxidized NADPH---hemoprotein reductase] (R12184, EC 2.5.1.17). Catalysed by cob(I)alamin adenosyltransferase: PMN2A_1611; cob(I)alamin adenosyltransferase: PMN2A_1855, PMN2A_1142.
2) Adenosyl cobyrinate a,c diamide => Adenosyl cobyrinate hexaamide. Adenosyl cobyrinate a,c diamide + 4 L-Glutamine + 4 ATP + 4 H2O <=> Adenosyl cobyrinate hexaamide + 4 L-Glutamate + 4 Orthophosphate + 4 ADP (R05225, EC 6.3.5.10). Catalysed by adenosylcobyric acid synthase: PMN2A_0771.
3) Adenosyl cobyrinate hexaamide => Adenosyl cobinamide. ATP + Adenosyl cobyrinate hexaamide + (R)-1-Aminopropan-2-ol <=> ADP + Orthophosphate + Adenosyl cobinamide (R07302, EC 6.3.1.10). Catalysed by adenosylcobinamide-phosphate synthase: PMN2A_0882.
4) Adenosyl cobinamide => Adenosyl cobinamide phosphate. Adenosyl cobinamide + ATP <=> Adenosyl cobinamide phosphate + ADP (R05221, EC 2.7.1.156). Catalysed by adenosylcobinamide kinase / adenosylcobinamide-phosphate guanylyltransferase: PMN2A_0345. Alternatively: Adenosyl cobinamide + GTP <=> Adenosyl cobinamide phosphate + GDP (R06558, EC 2.7.1.156). Catalysed by adenosylcobinamide kinase / adenosylcobinamide-phosphate guanylyltransferase: PMN2A_0345.
* Alternative to steps 3-4: Adenosyl cobyrinate hexaamide => Adenosyl cobinamide phosphate. Adenosyl cobyrinate hexaamide + D-1-Aminopropan-2-ol O-phosphate + ATP <=> Adenosyl cobinamide phosphate + ADP + Orthophosphate (R06529, EC 6.3.1.10). Catalysed by adenosylcobinamide-phosphate synthase: PMN2A_0882.
5) Adenosyl cobinamide phosphate => Adenosine-GDP-cobinamide. Adenosyl cobinamide phosphate + GTP <=> Adenosine-GDP-cobinamide + Diphosphate (R05222, EC 2.7.7.62). Catalysed by adenosylcobinamide kinase / adenosylcobinamide-phosphate guanylyltransferase: PMN2A_0345.
6) New starting compound: Dimethylbenzimidazole => N1-(5-Phospho-alpha-D-ribosyl)-5,6-dimethylbenzimidazole. Reaction R04148. No gene is listed for this step.
7) N1-(5-Phospho-alpha-D-ribosyl)-5,6-dimethylbenzimidazole => alpha-Ribazole. Reaction R04594. No gene is listed for this step.
8) Adenosine-GDP-cobinamide + alpha-Ribazole => Cobamide coenzyme. Cobamide coenzyme + GMP <=> Adenosine-GDP-cobinamide + alpha-Ribazole (R05223, EC 2.7.8.26). Catalysed by adenosylcobinamide-GDP ribazoletransferase: PMN2A_1636.

Further reactions:
* Coproporphyrin III => Fe-coproporphyrin III. Fe-coproporphyrin III + 2 H+ <=> Coproporphyrin III + Fe2+ (R11329, EC 4.99.1.9). Catalysed by protoporphyrin/coproporphyrin ferrochelatase: PMN2A_1857.
* Cob(I)yrinate a,c diamide => Adenosyl cobyrinate a,c diamide. Cob(I)yrinate a,c diamide + ATP <=> Adenosyl cobyrinate a,c diamide + Triphosphate (R05220, EC 2.5.1.17). Catalysed by cob(I)alamin adenosyltransferase: PMN2A_1611; cob(I)alamin adenosyltransferase: PMN2A_1855, PMN2A_1142.
* Uroporphyrinogen I => Coproporphyrinogen I. Uroporphyrinogen I <=> Coproporphyrinogen I + 4 CO2 (R04972, EC 4.1.1.37). Catalysed by uroporphyrinogen decarboxylase: PMN2A_0019.
* Protoporphyrin => Magnesium protoporphyrin. ATP + Protoporphyrin + Magnesium cation + H2O <=> ADP + Orthophosphate + Magnesium protoporphyrin + 2 H+ (R03877, EC 6.6.1.1). Catalysed by magnesium chelatase subunit H: PMN2A_0380; magnesium chelatase subunit D: PMN2A_1654; magnesium chelatase subunit I: PMN2A_0698.
* Magnesium protoporphyrin => Magnesium protoporphyrin monomethyl ester. S-Adenosyl-L-methionine + Magnesium protoporphyrin <=> S-Adenosyl-L-homocysteine + Magnesium protoporphyrin monomethyl ester (R04237, EC 2.1.1.11). Catalysed by magnesium-protoporphyrin O-methyltransferase: PMN2A_1536.
* Magnesium protoporphyrin monomethyl ester => 13(1)-Hydroxy-magnesium-protoporphyrin IX 13-monomethyl ester. Magnesium protoporphyrin monomethyl ester + NADPH + H+ + Oxygen <=> 13(1)-Hydroxy-magnesium-protoporphyrin IX 13-monomethyl ester + NADP+ + H2O (R06265, EC 1.14.13.81). Catalysed by magnesium-protoporphyrin IX monomethyl ester (oxidative) cyclase: PMN2A_0227.
* 13(1)-Hydroxy-magnesium-protoporphyrin IX 13-monomethyl ester => 13(1)-Oxo-magnesium-protoporphyrin IX 13-monomethyl ester. 13(1)-Hydroxy-magnesium-protoporphyrin IX 13-monomethyl ester + NADPH + H+ + Oxygen <=> 13(1)-Oxo-magnesium-protoporphyrin IX 13-monomethyl ester + NADP+ + 2 H2O (R06266, EC 1.14.13.81). Catalysed by magnesium-protoporphyrin IX monomethyl ester (oxidative) cyclase: PMN2A_0227.
* 13(1)-Oxo-magnesium-protoporphyrin IX 13-monomethyl ester => Divinylprotochlorophyllide. 13(1)-Oxo-magnesium-protoporphyrin IX 13-monomethyl ester + NADPH + H+ + Oxygen <=> Divinylprotochlorophyllide + NADP+ + 2 H2O (R06267, EC 1.14.13.81). Catalysed by magnesium-protoporphyrin IX monomethyl ester (oxidative) cyclase: PMN2A_0227.
* Protochlorophyllide => Chlorophyllide. Chlorophyllide + NADP+ <=> Protochlorophyllide + NADPH + H+ (R03845, EC 1.3.1.33). Catalysed by protochlorophyllide reductase: PMN2A_0729, PMN2A_0074, PMN2A_1871.
* Chlorophyllide => Chlorophyll a. Chlorophyllide + Phytyl diphosphate <=> Chlorophyll a + Diphosphate (R06284, EC 2.5.1.62). Catalysed by chlorophyll/bacteriochlorophyll a synthase: PMN2A_1759.
* Bacteriochlorophyllide b => Geranylgeranyl bacteriochlorophyllide b. Bacteriochlorophyllide b + Geranylgeranyl diphosphate <=> Geranylgeranyl bacteriochlorophyllide b + Diphosphate (R11517, EC 2.5.1.133). Catalysed by chlorophyll/bacteriochlorophyll a synthase: PMN2A_1759.
* Geranylgeranyl bacteriochlorophyllide b => Bacteriochlorophyll b. Geranylgeranyl bacteriochlorophyllide b + 3 NADPH + 3 H+ <=> Bacteriochlorophyll b + 3 NADP+ (R11518, EC 1.3.1.111). Catalysed by geranylgeranyl diphosphate/geranylgeranyl-bacteriochlorophyllide a reductase: PMN2A_0164.
* Bacteriochlorophyllide a => Geranylgeranyl bacteriochlorophyllide a. Geranylgeranyl diphosphate + Bacteriochlorophyllide a <=> Geranylgeranyl bacteriochlorophyllide a + Diphosphate (R11514, EC 2.5.1.133). Catalysed by chlorophyll/bacteriochlorophyll a synthase: PMN2A_1759.
* Geranylgeranyl bacteriochlorophyllide a => Bacteriochlorophyll a. Bacteriochlorophyll a + 3 NADP+ <=> Geranylgeranyl bacteriochlorophyllide a + 3 NADPH + 3 H+ (R11226, EC 1.3.1.111). Catalysed by geranylgeranyl diphosphate/geranylgeranyl-bacteriochlorophyllide a reductase: PMN2A_0164.
* Chlorophyllide b => Chlorophyll b. Chlorophyllide b + Phytyl diphosphate <=> Chlorophyll b + Diphosphate (R09067, EC 2.5.1.62). Catalysed by chlorophyll/bacteriochlorophyll a synthase: PMN2A_1759.
* Protochlorophyllide => Chlorophyllide. Chlorophyllide + Oxidized ferredoxin + 2 ADP + 2 Orthophosphate <=> Protochlorophyllide + Reduced ferredoxin + 2 ATP + 2 H2O (R06282, EC 1.3.7.7). Catalysed by light-independent protochlorophyllide reductase subunit L: PMN2A_1872; light-independent protochlorophyllide reductase subunit N: PMN2A_1873; light-independent protochlorophyllide reductase subunit B: PMN2A_1874.
* Divinylprotochlorophyllide => Divinyl chlorophyllide a. Divinyl chlorophyllide a + NADP+ <=> Divinylprotochlorophyllide + NADPH + H+ (R06286, EC 1.3.1.33). Catalysed by protochlorophyllide reductase: PMN2A_0729, PMN2A_0074, PMN2A_1871.
* Biliverdin => (3Z)-Phycocyanobilin. Biliverdin + 4 Reduced ferredoxin <=> (3Z)-Phycocyanobilin + 4 Oxidized ferredoxin (R05817, EC 1.3.7.5). Catalysed by phycocyanobilin:ferredoxin oxidoreductase: PMN2A_0151.
* Biliverdin => 15,16-Dihydrobiliverdin. Biliverdin + Reduced ferredoxin <=> 15,16-Dihydrobiliverdin + Oxidized ferredoxin (R05818, EC 1.3.7.2). Catalysed by 15,16-dihydrobiliverdin:ferredoxin oxidoreductase: PMN2A_1168.
* 15,16-Dihydrobiliverdin => (3Z)-Phycoerythrobilin. 15,16-Dihydrobiliverdin + Reduced ferredoxin <=> (3Z)-Phycoerythrobilin + Oxidized ferredoxin (R05819, EC 1.3.7.3). Catalysed by phycoerythrobilin:ferredoxin oxidoreductase: PMN2A_1167.
* Heme => Heme O. Heme + H2O + trans,trans-Farnesyl diphosphate <=> Heme O + Diphosphate (R07411, EC 2.5.1.141). Catalysed by heme o synthase: PMN2A_1779.
* Heme O => Heme A. Heme O + H2O + 2 Acceptor <=> Heme A + 2 Reduced acceptor (R07412, EC 1.17.99.9). Catalysed by heme a synthase: PMN2A_1778.
* Heme => Biliverdin + Fe2+. Heme + 6 Reduced ferredoxin + 3 Oxygen + 6 H+ <=> Biliverdin + Fe2+ + CO + 6 Oxidized ferredoxin + 3 H2O (R11579, EC 1.14.15.20). Catalysed by heme oxygenase (biliverdin-producing, ferredoxin): PMN2A_1169.
* Cob(I)alamin => Cobamide coenzyme. ATP + Cob(I)alamin <=> Triphosphate + Cobamide coenzyme (R01492, EC 2.5.1.17). Catalysed by cob(I)alamin adenosyltransferase: PMN2A_1611; cob(I)alamin adenosyltransferase: PMN2A_1855, PMN2A_1142.
* Cobinamide => Adenosyl cobinamide. ATP + Cobinamide <=> Triphosphate + Adenosyl cobinamide (R07268, EC 2.5.1.17). Catalysed by cob(I)alamin adenosyltransferase: PMN2A_1611; cob(I)alamin adenosyltransferase: PMN2A_1855, PMN2A_1142.

The pathway described above: Porphyrin metabolism - Prochlorococcus marinus NATL2A
KEGG pathway pmn00860
Class: Metabolism > Metabolism of cofactors and vitamins

Modules complete in this genome:
* Heme biosynthesis, plants and bacteria, glutamate => heme (M00121)
